Model Exported from COBRA Toolbox (MauxFear/MAFBA): Oxidative Phosphorylation
Organism: Escherichia coli str. K-12 substr. MG1655
57 reactions and 103 genes.

1. Glycerol-3-phosphate dehydrogenase (ubiquinone-8), EC 1.1.5.3
   Glycerol 3-phosphate [cytosol] + Ubiquinone-8 [cytosol] → Dihydroxyacetone phosphate [cytosol] + Ubiquinol-8 [cytosol] + 0.000742847 P [unknownCompartment4]
   Genes: (glpC [b2243] and glpB [b2242] and glpA [b2241]) or glpD [b3426]

2. Thioredoxin reductase (NADPH), EC 1.8.1.9
   H+ [cytosol] + Oxidized thioredoxin [cytosol] + Nicotinamide adenine dinucleotide phosphate - reduced [cytosol] → Nicotinamide adenine dinucleotide phosphate [cytosol] + Reduced thioredoxin [cytosol] + 0.0809522 P [unknownCompartment4]
   Genes: (trxB [b0888] and trxA [b3781]) or (trxC [b2582] and trxB [b0888])

3. NAD transhydrogenase, EC 1.6.1.1
   Nicotinamide adenine dinucleotide [cytosol] + Nicotinamide adenine dinucleotide phosphate - reduced [cytosol] → Nicotinamide adenine dinucleotide phosphate [cytosol] + Nicotinamide adenine dinucleotide - reduced [cytosol] + 0.000133854 P [unknownCompartment4]
   Genes: sthA [b3962]

4. NADH dehydrogenase (ubiquinone-8 ), EC 1.6.5.2
   H+ [cytosol] + Ubiquinone-8 [cytosol] + Nicotinamide adenine dinucleotide - reduced [cytosol] → Nicotinamide adenine dinucleotide [cytosol] + Ubiquinol-8 [cytosol] + 0.000987838 P [unknownCompartment4]
   Genes: ndh [b1109] or kefF [b0046] or yieF [b3713] or wrbA [b1004]

5. NAD(P) transhydrogenase (periplasm), EC 1.6.1.2
   2 H+ [periplasm] + Nicotinamide adenine dinucleotide phosphate [cytosol] + Nicotinamide adenine dinucleotide - reduced [cytosol] → 2 H+ [cytosol] + Nicotinamide adenine dinucleotide [cytosol] + Nicotinamide adenine dinucleotide phosphate - reduced [cytosol] + 0.00110184 P [unknownCompartment4] + 0.00110184 M [unknownCompartment4]
   Genes: pntB [b1602] and pntA [b1603]

6. Cytochrome oxidase bd (ubiquinol-8: 2 protons) (periplasm), EC 1.10.3.10, 7.1.1.3
   2 H+ [cytosol] + 0.5 O2 [cytosol] + Ubiquinol-8 [cytosol] → 2 H+ [periplasm] + H2O [cytosol] + Ubiquinone-8 [cytosol] + 0.000136469 P [unknownCompartment4] + 0.000136469 M [unknownCompartment4]
   Genes: (appC [b0978] and appB [b0979]) or (cydB [b0734] and cydA [b0733] and cydX [b4515])

7. ATP synthase (four protons for one ATP) (periplasm), EC 3.6.3.14, 7.1.2.2
   4 H+ [periplasm] + ADP [cytosol] + Phosphate [cytosol] → 3 H+ [cytosol] + ATP [cytosol] + H2O [cytosol] + 0.00125439 P [unknownCompartment4] + 0.00125439 M [unknownCompartment4]
   Genes: (atpI [b3739] and atpC [b3731] and atpG [b3733] and atpH [b3735] and atpA [b3734] and atpD [b3732] and atpB [b3738] and atpF [b3736] and atpE [b3737]) or (atpC [b3731] and atpG [b3733] and atpH [b3735] and atpA [b3734] and atpD [b3732] and atpB [b3738] and atpF [b3736] and atpE [b3737])

8. Glucose dehydrogenase (ubiquinone-8 as acceptor) (periplasm), EC 1.1.5.2
   H2O [periplasm] + Ubiquinone-8 [cytosol] + D-Glucose [periplasm] → H+ [periplasm] + D-Gluconate [periplasm] + Ubiquinol-8 [cytosol] + 4.63594e-06 P [unknownCompartment4]
   Genes: gcd [b0124] or yliI [b0837] Closed in the default model.

9. Polyphosphate kinase, EC 2.7.4.1
   ATP [cytosol] + Diphosphate [cytosol] → Inorganic triphosphate [cytosol] + ADP [cytosol] + 0.00148555 P [unknownCompartment4]
   Genes: ppk [b2501]

10. L-Lactate dehydrogenase (ubiquinone), EC 1.1.-.-
   Ubiquinone-8 [cytosol] + L-Lactate [cytosol] → Ubiquinol-8 [cytosol] + Pyruvate [cytosol] + 0.000345874 P [unknownCompartment4]
   Genes: (ykgG [b0308] and ykgE [b0306] and ykgF [b0307]) or lldD [b3605]

11. Pyruvate oxidase, EC 1.2.5.1
   H2O [cytosol] + Ubiquinone-8 [cytosol] + Pyruvate [cytosol] → Acetate [cytosol] + Ubiquinol-8 [cytosol] + CO2 [cytosol] + 0.000161853 P [unknownCompartment4]
   Genes: poxB [b0871]

12. NADPH Quinone Reductase (Ubiquinone-8)
   H+ [cytosol] + Ubiquinone-8 [cytosol] + Nicotinamide adenine dinucleotide phosphate - reduced [cytosol] → Ubiquinol-8 [cytosol] + Nicotinamide adenine dinucleotide phosphate [cytosol] + 0.000433723 P [unknownCompartment4]
   Genes: mdaB [b3028]

13. Polyphosphate kinase, EC 2.7.4.1
   Phosphate [cytosol] + ATP [cytosol] → ADP [cytosol] + Diphosphate [cytosol] + 0.00148555 P [unknownCompartment4]
   Genes: ppk [b2501]

14. Nitrate reductase (Ubiquinol-8) (periplasm), EC 1.7.5.1
   2 H+ [cytosol] + Ubiquinol-8 [cytosol] + Nitrate [cytosol] → 2 H+ [periplasm] + H2O [cytosol] + Ubiquinone-8 [cytosol] + Nitrite [cytosol] + 0.00160572 P [unknownCompartment4] + 0.00160572 M [unknownCompartment4]
   Genes: (narY [b1467] and narZ [b1468] and narW [b1466] and narV [b1465]) or (narG [b1224] and narI [b1227] and narJ [b1226] and narH [b1225])

15. Nitrite Reductase (NADH), EC 1.7.1.15
   5 H+ [cytosol] + Nitrite [cytosol] + 3 Nicotinamide adenine dinucleotide - reduced [cytosol] → 3 Nicotinamide adenine dinucleotide [cytosol] + Ammonium [cytosol] + 2 H2O [cytosol] + 5.43719e-05 P [unknownCompartment4]
   Genes: nirD [b3366] and nirB [b3365]

16. D-lactate dehydrogenase, EC 1.1.5.12
   Ubiquinone-8 [cytosol] + D-Lactate [cytosol] → Ubiquinol-8 [cytosol] + Pyruvate [cytosol] + 9.35346e-06 P [unknownCompartment4]
   Genes: dld [b2133]

17. Quinol monooxygenase (Ubiquinol-8), EC 1.-.-.-
   2 O2 [cytosol] + Ubiquinol-8 [cytosol] → 2 H+ [cytosol] + 2 Superoxide anion [cytosol] + Ubiquinone-8 [cytosol] + 7.23178e-05 P [unknownCompartment4]
   Genes: ygiN [b3029]

18. Hydrogenase (ubiquinone-8: 2 protons) (periplasm), EC 1.12.99.6
   2 H+ [cytosol] + Ubiquinone-8 [cytosol] + Hydrogen [cytosol] → 2 H+ [periplasm] + Ubiquinol-8 [cytosol] + 3.90932e-05 P [unknownCompartment4] + 3.90932e-05 M [unknownCompartment4]
   Genes: (hyaB [b0973] and hyaC [b0974] and hyaA [b0972]) or (hybC [b2994] and hybO [b2997] and hybA [b2996] and hybB [b2995]) or (hycD [b2722] and hycC [b2723] and hycB [b2724] and hycF [b2720] and hycE [b2721] and hycG [b2719])

19. Cytochrome oxidase bo3 (ubiquinol-8: 4 protons) (periplasm), EC 1.10.3.10, 7.1.1.3
   4 H+ [cytosol] + 0.5 O2 [cytosol] + Ubiquinol-8 [cytosol] → 4 H+ [periplasm] + H2O [cytosol] + Ubiquinone-8 [cytosol] + 0.000195747 P [unknownCompartment4] + 0.000195747 M [unknownCompartment4]
   Genes: cyoA [b0432] and cyoB [b0431] and cyoD [b0429] and cyoC [b0430]

20. Succinate dehydrogenase (irreversible), EC 1.3.5.1
   Ubiquinone-8 [cytosol] + Succinate [cytosol] → Ubiquinol-8 [cytosol] + Fumarate [cytosol] + 0.000469006 P [unknownCompartment4] + 0.000469006 M [unknownCompartment4]
   Genes: sdhC [b0721] and sdhD [b0722] and sdhA [b0723] and sdhB [b0724]

21. NADH dehydrogenase (ubiquinone-8 & 3 protons) (periplasm), EC 1.6.5.11
   4 H+ [cytosol] + Ubiquinone-8 [cytosol] + Nicotinamide adenine dinucleotide - reduced [cytosol] → 3 H+ [periplasm] + Nicotinamide adenine dinucleotide [cytosol] + Ubiquinol-8 [cytosol] + 0.000306915 P [unknownCompartment4] + 0.000306915 M [unknownCompartment4]
   Genes: nuoK [b2279] and nuoM [b2277] and nuoF [b2284] and nuoH [b2282] and nuoL [b2278] and nuoA [b2288] and nuoN [b2276] and nuoB [b2287] and nuoG [b2283] and nuoI [b2281] and nuoC [b2286] and nuoJ [b2280] and nuoE [b2285]

22. D-Carnitine-CoA Ligase, EC 6.2.1.48
   ATP [cytosol] + D-Carnitine [cytosol] + Coenzyme A [cytosol] → ADP [cytosol] + Phosphate [cytosol] + D-carnitinyl-CoA [cytosol] + 0.00220241 P [unknownCompartment4]
   Genes: caiC [b0037]

23. Carnitine-CoA racemase, EC 4.2.1.149
   D-carnitinyl-CoA [cytosol] → L-Carnitinyl-CoA [cytosol] + 3.3346e-05 P [unknownCompartment4]
   Genes: caiD [b0036]

24. Carnityl-CoA dehydratse, EC 4.2.1.149
   L-Carnitinyl-CoA [cytosol] → H2O [cytosol] + Crotonobetainyl-CoA [cytosol] + 3.3346e-05 P [unknownCompartment4]
   Genes: caiD [b0036]

25. Crotonobetainyl-CoA: carnitine CoA transferase, EC 2.8.3.21
   L-Carnitine [cytosol] + Crotonobetainyl-CoA [cytosol] → Crotonobetaine [cytosol] + L-Carnitinyl-CoA [cytosol] + 0.00025844 P [unknownCompartment4]
   Genes: caiB [b0038]

26. Carnitine-CoA racemase, EC 4.2.1.149
   L-Carnitinyl-CoA [cytosol] → D-carnitinyl-CoA [cytosol] + 3.3346e-05 P [unknownCompartment4]
   Genes: caiD [b0036]

27. Gamma-butyrobetainyl-CoA: carnitine CoA transferase, EC 2.8.3.21
   Gamma-butyrobetaine [cytosol] + L-Carnitinyl-CoA [cytosol] → Gamma-butyrobetainyl-CoA [cytosol] + L-Carnitine [cytosol] + 0.00025844 P [unknownCompartment4]
   Genes: caiB [b0038]

28. Gamma-butyrobetainyl-CoA: carnitine CoA transferase, EC 2.8.3.21
   Gamma-butyrobetainyl-CoA [cytosol] + L-Carnitine [cytosol] → Gamma-butyrobetaine [cytosol] + L-Carnitinyl-CoA [cytosol] + 0.00025844 P [unknownCompartment4]
   Genes: caiB [b0038]

29. Crotonobetainyl-CoA: carnitine CoA transferase, EC 2.8.3.21
   Crotonobetaine [cytosol] + L-Carnitinyl-CoA [cytosol] → L-Carnitine [cytosol] + Crotonobetainyl-CoA [cytosol] + 0.00025844 P [unknownCompartment4]
   Genes: caiB [b0038]

30. Carnitine-CoA Ligase, EC 6.2.1.48
   ATP [cytosol] + L-Carnitine [cytosol] + Coenzyme A [cytosol] → ADP [cytosol] + Phosphate [cytosol] + L-Carnitinyl-CoA [cytosol] + 0.00220241 P [unknownCompartment4]
   Genes: caiC [b0037]

31. Carnityl-CoA dehydratse, EC 4.2.1.149
   H2O [cytosol] + Crotonobetainyl-CoA [cytosol] → L-Carnitinyl-CoA [cytosol] + 0.00122875 P [unknownCompartment4]
   Genes: caiD [b0036]

32. Crotonobetaine-CoA Ligase, EC 6.2.1.48
   Crotonobetaine [cytosol] + ATP [cytosol] + Coenzyme A [cytosol] → ADP [cytosol] + Phosphate [cytosol] + Crotonobetainyl-CoA [cytosol] + 0.00220241 P [unknownCompartment4]
   Genes: caiC [b0037]

33. Formate dehydrogenase (quinone-8) (periplasm), EC 1.17.1.9
   2 H+ [cytosol] + Ubiquinone-8 [cytosol] + Formate [periplasm] → H+ [periplasm] + Ubiquinol-8 [cytosol] + CO2 [periplasm] + 0.00205571 P [unknownCompartment4] + 0.00205571 M [unknownCompartment4]
   Genes: (fdoH [b3893] and fdoG [b3894] and fdoI [b3892]) or (fdnG [b1474] and fdnI [b1476] and fdnH [b1475])

34. ATP synthase (four protons for one ATP) (periplasm), EC 3.6.3.14, 7.1.2.2
   3 H+ [cytosol] + ATP [cytosol] + H2O [cytosol] → 4 H+ [periplasm] + ADP [cytosol] + Phosphate [cytosol] + 0.000347708 P [unknownCompartment4] + 0.000347708 M [unknownCompartment4]
   Genes: (atpI [b3739] and atpC [b3731] and atpG [b3733] and atpH [b3735] and atpA [b3734] and atpD [b3732] and atpB [b3738] and atpF [b3736] and atpE [b3737]) or (atpC [b3731] and atpG [b3733] and atpH [b3735] and atpA [b3734] and atpD [b3732] and atpB [b3738] and atpF [b3736] and atpE [b3737])

35. Glycerol-3-phosphate dehydrogenase (demethylmenaquinone-8), EC 1.1.5.3
   Glycerol 3-phosphate [cytosol] + 2-Demethylmenaquinone 8 [cytosol] → Dihydroxyacetone phosphate [cytosol] + 2-Demethylmenaquinol 8 [cytosol] + 0.00194279 P [unknownCompartment4]
   Genes: glpC [b2243] and glpB [b2242] and glpA [b2241]

36. Dimethyl sulfoxide reductase (Demethylmenaquinol 8), EC 1.8.5.3
   2-Demethylmenaquinol 8 [cytosol] + Dimethyl sulfoxide [cytosol] → 2-Demethylmenaquinone 8 [cytosol] + H2O [cytosol] + Dimethyl sulfide [cytosol] + 0.000786084 P [unknownCompartment4] + 0.000786084 M [unknownCompartment4]
   Genes: dmsB [b0895] and dmsC [b0896] and dmsA [b0894]

37. NADH dehydrogenase (demethylmenaquinone-8 & 0 protons), EC 1.6.5.2
   H+ [cytosol] + 2-Demethylmenaquinone 8 [cytosol] + Nicotinamide adenine dinucleotide - reduced [cytosol] → Nicotinamide adenine dinucleotide [cytosol] + 2-Demethylmenaquinol 8 [cytosol] + 0.000987838 P [unknownCompartment4]
   Genes: ndh [b1109] or wrbA [b1004] or kefF [b0046] or yieF [b3713]

38. Trimethylamine N-oxide reductase (demethylmenaquinol 8), EC 1.8.5.3
   H+ [cytosol] + Trimethylamine N-oxide [cytosol] + 2-Demethylmenaquinol 8 [cytosol] → 2-Demethylmenaquinone 8 [cytosol] + H2O [cytosol] + Trimethylamine [cytosol] + 5.22096e-05 P [unknownCompartment4] + 5.22096e-05 M [unknownCompartment4]
   Genes: dmsB [b0895] and dmsC [b0896] and dmsA [b0894]

39. NADPH Quinone Reductase (2-Demethylmenaquinone-8)
   H+ [cytosol] + 2-Demethylmenaquinone 8 [cytosol] + Nicotinamide adenine dinucleotide phosphate - reduced [cytosol] → Nicotinamide adenine dinucleotide phosphate [cytosol] + 2-Demethylmenaquinol 8 [cytosol] + 0.000433723 P [unknownCompartment4]
   Genes: mdaB [b3028]

40. Trimethylamine N-oxide reductase (demethylmenaquinol 8) (periplasm), EC 1.7.2.3
   H+ [periplasm] + Trimethylamine N-oxide [periplasm] + 2-Demethylmenaquinol 8 [cytosol] → H2O [periplasm] + Trimethylamine [periplasm] + 2-Demethylmenaquinone 8 [cytosol] + 0.000387868 P [unknownCompartment4] + 0.000387868 M [unknownCompartment4]
   Genes: (torA [b0997] and torC [b0996]) or (torZ [b1872] and torY [b1873])

41. Hydrogenase (Demethylmenaquinone-8: 2 protons) (periplasm), EC 1.12.99.6
   2 H+ [cytosol] + 2-Demethylmenaquinone 8 [cytosol] + Hydrogen [cytosol] → 2 H+ [periplasm] + 2-Demethylmenaquinol 8 [cytosol] + 3.90932e-05 P [unknownCompartment4] + 3.90932e-05 M [unknownCompartment4]
   Genes: (hyaB [b0973] and hyaC [b0974] and hyaA [b0972]) or (hybC [b2994] and hybO [b2997] and hybA [b2996] and hybB [b2995])

42. Dimethyl sulfoxide reductase (Demethylmenaquinol 8) (periplasm), EC 1.7.2.3
   Dimethyl sulfoxide [periplasm] + 2-Demethylmenaquinol 8 [cytosol] → H2O [periplasm] + Dimethyl sulfide [periplasm] + 2-Demethylmenaquinone 8 [cytosol] + 0.00140144 P [unknownCompartment4] + 0.00140144 M [unknownCompartment4]
   Genes: torZ [b1872] and torY [b1873]

43. NADH dehydrogenase (demethylmenaquinone-8 & 3 protons) (periplasm), EC 1.6.5.11
   4 H+ [cytosol] + 2-Demethylmenaquinone 8 [cytosol] + Nicotinamide adenine dinucleotide - reduced [cytosol] → 3 H+ [periplasm] + Nicotinamide adenine dinucleotide [cytosol] + 2-Demethylmenaquinol 8 [cytosol] + 0.000306915 P [unknownCompartment4] + 0.000306915 M [unknownCompartment4]
   Genes: nuoK [b2279] and nuoM [b2277] and nuoF [b2284] and nuoH [b2282] and nuoL [b2278] and nuoA [b2288] and nuoN [b2276] and nuoB [b2287] and nuoG [b2283] and nuoI [b2281] and nuoC [b2286] and nuoJ [b2280] and nuoE [b2285]

44. NADH dehydrogenase (menaquinone-8 & 0 protons), EC 1.6.5.2
   H+ [cytosol] + Menaquinone 8 [cytosol] + Nicotinamide adenine dinucleotide - reduced [cytosol] → Nicotinamide adenine dinucleotide [cytosol] + Menaquinol 8 [cytosol] + 0.000987838 P [unknownCompartment4]
   Genes: ndh [b1109] or yieF [b3713] or kefF [b0046] or wrbA [b1004]

45. Dimethyl sulfoxide reductase (Menaquinol 8), EC 1.8.5.3
   Menaquinol 8 [cytosol] + Dimethyl sulfoxide [cytosol] → H2O [cytosol] + Dimethyl sulfide [cytosol] + Menaquinone 8 [cytosol] + 0.000786084 P [unknownCompartment4] + 0.000786084 M [unknownCompartment4]
   Genes: (ynfG [b1589] and ynfH [b1590] and ynfF [b1588] and ynfE [b1587]) or (dmsB [b0895] and dmsC [b0896] and dmsA [b0894])

46. Glycerol-3-phosphate dehydrogenase (menaquinone-8), EC 1.1.5.3
   Glycerol 3-phosphate [cytosol] + Menaquinone 8 [cytosol] → Dihydroxyacetone phosphate [cytosol] + Menaquinol 8 [cytosol] + 0.00194279 P [unknownCompartment4]
   Genes: glpC [b2243] and glpB [b2242] and glpA [b2241]

47. Trimethylamine N-oxide reductase (menaquinol 8), EC 1.8.5.3
   H+ [cytosol] + Trimethylamine N-oxide [cytosol] + Menaquinol 8 [cytosol] → H2O [cytosol] + Trimethylamine [cytosol] + Menaquinone 8 [cytosol] + 5.22096e-05 P [unknownCompartment4] + 5.22096e-05 M [unknownCompartment4]
   Genes: (dmsB [b0895] and dmsC [b0896] and dmsA [b0894]) or (ynfG [b1589] and ynfH [b1590] and ynfF [b1588] and ynfE [b1587])

48. Hydrogenase (menaquinone8: 2 protons) (periplasm), EC 1.12.99.6
   2 H+ [cytosol] + Menaquinone 8 [cytosol] + Hydrogen [cytosol] → 2 H+ [periplasm] + Menaquinol 8 [cytosol] + 3.90932e-05 P [unknownCompartment4] + 3.90932e-05 M [unknownCompartment4]
   Genes: (hyaB [b0973] and hyaC [b0974] and hyaA [b0972]) or (hybC [b2994] and hybO [b2997] and hybA [b2996] and hybB [b2995])

49. Nitrate reductase (Menaquinol-8) (periplasm), EC 1.7.5.1
   2 H+ [cytosol] + Menaquinol 8 [cytosol] + Nitrate [cytosol] → 2 H+ [periplasm] + H2O [cytosol] + Menaquinone 8 [cytosol] + Nitrite [cytosol] + 0.00160572 P [unknownCompartment4] + 0.00160572 M [unknownCompartment4]
   Genes: (narY [b1467] and narZ [b1468] and narW [b1466] and narV [b1465]) or (narG [b1224] and narI [b1227] and narJ [b1226] and narH [b1225])

50. L-Lactate dehydrogenase (menaquinone), EC 1.1.-.-
   Menaquinone 8 [cytosol] + L-Lactate [cytosol] → Menaquinol 8 [cytosol] + Pyruvate [cytosol] + 0.000345874 P [unknownCompartment4]
   Genes: (ykgE [b0306] and ykgG [b0308] and ykgF [b0307]) or lldD [b3605]

51. Trimethylamine N-oxide reductase (menaquinol 8) (periplasm), EC 1.7.2.3
   H+ [periplasm] + Trimethylamine N-oxide [periplasm] + Menaquinol 8 [cytosol] → H2O [periplasm] + Trimethylamine [periplasm] + Menaquinone 8 [cytosol] + 0.000387868 P [unknownCompartment4] + 0.000387868 M [unknownCompartment4]
   Genes: (torA [b0997] and torC [b0996]) or (torZ [b1872] and torY [b1873])

52. NADPH Quinone Reductase (Menaquinone-8)
   H+ [cytosol] + Menaquinone 8 [cytosol] + Nicotinamide adenine dinucleotide phosphate - reduced [cytosol] → Nicotinamide adenine dinucleotide phosphate [cytosol] + Menaquinol 8 [cytosol] + 0.000433723 P [unknownCompartment4]
   Genes: mdaB [b3028]

53. Dimethyl sulfoxide reductase (Menaquinol 8) (periplasm), EC 1.7.2.3
   Dimethyl sulfoxide [periplasm] + Menaquinol 8 [cytosol] → H2O [periplasm] + Dimethyl sulfide [periplasm] + Menaquinone 8 [cytosol] + 0.00140144 P [unknownCompartment4] + 0.00140144 M [unknownCompartment4]
   Genes: torZ [b1872] and torY [b1873]

54. NADH dehydrogenase (menaquinone-8 & 3 protons) (periplasm), EC 1.6.5.11
   4 H+ [cytosol] + Menaquinone 8 [cytosol] + Nicotinamide adenine dinucleotide - reduced [cytosol] → 3 H+ [periplasm] + Nicotinamide adenine dinucleotide [cytosol] + Menaquinol 8 [cytosol] + 0.000306915 P [unknownCompartment4] + 0.000306915 M [unknownCompartment4]
   Genes: nuoK [b2279] and nuoM [b2277] and nuoF [b2284] and nuoH [b2282] and nuoL [b2278] and nuoA [b2288] and nuoN [b2276] and nuoB [b2287] and nuoG [b2283] and nuoI [b2281] and nuoC [b2286] and nuoJ [b2280] and nuoE [b2285]

55. Cytochrome oxidase bd (menaquinol-8: 2 protons) (periplasm), EC 1.10.3.10, 7.1.1.3
   2 H+ [cytosol] + 0.5 O2 [cytosol] + Menaquinol 8 [cytosol] → 2 H+ [periplasm] + H2O [cytosol] + Menaquinone 8 [cytosol] + 0.000136469 P [unknownCompartment4] + 0.000136469 M [unknownCompartment4]
   Genes: appC [b0978] and appB [b0979]

56. Formate Dehydrogenase (menaquinone-8) (periplasm), EC 1.17.1.9
   2 H+ [cytosol] + Formate [periplasm] + Menaquinone 8 [cytosol] → H+ [periplasm] + CO2 [periplasm] + Menaquinol 8 [cytosol] + 0.00205571 P [unknownCompartment4] + 0.00205571 M [unknownCompartment4]
   Genes: (fdnG [b1474] and fdnI [b1476] and fdnH [b1475]) or (fdoH [b3893] and fdoG [b3894] and fdoI [b3892])

57. Quinol monooxygenase (menaquinol 8), EC 1.-.-.-
   2 O2 [cytosol] + Menaquinol 8 [cytosol] → 2 H+ [cytosol] + 2 Superoxide anion [cytosol] + Menaquinone 8 [cytosol] + 7.23178e-05 P [unknownCompartment4]
   Genes: ygiN [b3029]